A KEGG organism pathway
Organism: Limosilactobacillus fermentum CECT 5716 (Prokaryotes > Bacteria > Bacilli > Limosilactobacillus)
Genes are placed on KEGG's reference pathway by orthology. The organism may not use every step.

## Reactions
(S)-1-Pyrroline-5-carboxylate <=> L-Proline. L-Proline + NADP+ <=> (S)-1-Pyrroline-5-carboxylate + NADPH + H+ (R01251, EC 1.5.1.2). Catalysed by pyrroline-5-carboxylate reductase: LC40_0891.
(S)-1-Pyrroline-5-carboxylate <=> L-Proline. L-Proline + NAD+ <=> (S)-1-Pyrroline-5-carboxylate + NADH + H+ (R01248, EC 1.5.1.2). Catalysed by pyrroline-5-carboxylate reductase: LC40_0891.
4-Guanidinobutanamide => 4-Guanidinobutanoate. 4-Guanidinobutanamide + H2O <=> 4-Guanidinobutanoate + Ammonia (R03180, EC 3.5.1.4). Catalysed by amidase: LC40_0762.
Creatinine => N-Methylhydantoin. Creatinine + H2O <=> N-Methylhydantoin + Ammonia (R02922, EC 3.5.4.21). Catalysed by cytosine/creatinine deaminase: LC40_0597.
L-1-Pyrroline-3-hydroxy-5-carboxylate => Hydroxyproline. Hydroxyproline + NAD+ <=> L-1-Pyrroline-3-hydroxy-5-carboxylate + NADH + H+ (R03291, EC 1.5.1.2). Catalysed by pyrroline-5-carboxylate reductase: LC40_0891.
L-1-Pyrroline-3-hydroxy-5-carboxylate => Hydroxyproline. Hydroxyproline + NADP+ <=> L-1-Pyrroline-3-hydroxy-5-carboxylate + NADPH + H+ (R03293, EC 1.5.1.2). Catalysed by pyrroline-5-carboxylate reductase: LC40_0891.
Peptide => L-Proline. Peptide + H2O <=> L-Proline + Peptide (R00135, EC 3.4.11.5). Catalysed by proline iminopeptidase: LC40_1058.

The pathway described above: Arginine and proline metabolism - Limosilactobacillus fermentum CECT 5716
KEGG pathway lfr00330
Class: Metabolism > Amino acid metabolism
